# Cardiolipin Biosynthesis CL(a-15:0/20:0/22:0/23:0) (SMP0246037)

Organism: Homo sapiens
Category: Metabolite Pathway / Metabolic

## Reactions among these elements
1. Dihydroxyacetone phosphate + NADH => Glycerol 3-phosphate + NAD; catalysed by Glycerol-3-phosphate dehydrogenase [NAD(+)], cytoplasmic (GPD1)

## Proteins
Glycerol-3-phosphate dehydrogenase [NAD(+)], cytoplasmic (GPD1, P21695); 1-Acyl-sn-glycerol-3-phosphate acyltransferase epsilon (AGPAT5, Q9NUQ2); Phosphatidate cytidylyltransferase 2 (CDS2, O95674); CDP-diacylglycerol--glycerol-3-phosphate 3-phosphatidyltransferase, mitochondrial (PGS1, Q32NB8); Phosphatidylglycerophosphatase and protein-tyrosine phosphatase 1 (PTPMT1, Q8WUK0); Cardiolipin synthase (CRLS1, Q9UJA2); Glycerol-3-phosphate acyltransferase

## Genes in the diagram
GPAM

## Metabolites
Anteisopentadecanoyl-CoA; Coenzyme A; Cytidine monophosphate; Cytidine triphosphate; Dihydroxyacetone phosphate; Eicosanoyl-CoA; Glycerol 3-phosphate; Hydrogen Ion; NAD; NADH; PG(16:0/16:0); Phosphate; Pyrophosphate; Water

## Description
Cardiolipin (CL) is an important component of the inner mitochondrial membrane where it constitutes about 20% of the total lipid composition. It is essential for the optimal function of numerous enzymes that are involved in mitochondrial energy metabolism (Wikipedia). Cardiolipin biosynthesis occurs mainly in the mitochondria, but there also exists an alternative synthesis route for CDP-diacylglycerol that takes place in the endoplasmic reticulum. This second route may supplement this pathway. All membrane-localized enzymes are coloured dark green in the image. First, dihydroxyacetone phosphate (or glycerone phosphate) from glycolysis is used by the cytosolic enzyme glycerol-3-phosphate dehydrogenase [NAD(+)] to synthesize sn-glycerol 3-phosphate. Second, the mitochondrial outer membrane enzyme glycerol-3-phosphate acyltransferase esterifies an acyl-group to the sn-1 position of sn-glycerol 3-phosphate to form 1-acyl-sn-glycerol 3-phosphate (lysophosphatidic acid or LPA). Third, the enzyme 1-acyl-sn-glycerol-3-phosphate acyltransferase converts LPA into phosphatidic acid (PA or 1,2-diacyl-sn-glycerol 3-phosphate) by esterifying an acyl-group to the sn-2 position of the glycerol backbone. PA is then transferred to the inner mitochondrial membrane to continue cardiolipin synthesis. Fourth, magnesium-dependent phosphatidate cytidylyltransferase catalyzes the conversion of PA into CDP-diacylglycerol. Fifth, CDP-diacylglycerol--glycerol-3-phosphate 3-phosphatidyltransferase synthesizes phosphatidylglycerophosphate (PGP). Sixth, phosphatidylglycerophosphatase and protein-tyrosine phosphatase dephosphorylates PGP to form phosphatidylglycerol (PG). Last, cardiolipin synthase catalyzes the synthesis of cardiolipin by transferring a phosphatidyl group from a second CDP-diacylglycerol to PG. It requires a divalent metal cation cofactor.

## References
PMID 16678169, PMID 21173190, PMID 22409430, PMID 18238778, PMID 24549054, PMID 7772607, PMID 14702039, PMID 17974005